One subsystem of model_merged_ori (HerbertYao/algal-pcFBA), a genome-scale metabolic model of Chlamydomonas reinhardtii: 5354 reactions (part 6 of 6).

Boundary reactions, no compartment, leaves the system: enzyme_ASPNA1tm_rev; enzyme_ASPtm; enzyme_ASPtm_rev; enzyme_CITICITtm; enzyme_CITICITtm_rev; enzyme_DATPtm; enzyme_DATPtm_rev; enzyme_DCTPtm; enzyme_DCTPtm_rev; enzyme_DGTPtm; enzyme_DGTPtm_rev; enzyme_DTTPtm; enzyme_DTTPtm_rev; enzyme_GLUNA1tm; enzyme_GLUNA1tm_rev; enzyme_GLUtm; enzyme_GLUtm_rev; enzyme_GLYNA1tm; enzyme_GLYNA1tm_rev; enzyme_GLYtm; enzyme_GLYtm_rev; enzyme_H2Otm; enzyme_H2Otm_rev; enzyme_ILEtm; enzyme_ILEtm_rev; enzyme_LEUtm; enzyme_LEUtm_rev; enzyme_MALAKGtm; enzyme_MALAKGtm_rev; enzyme_MALCITtm; enzyme_MALCITtm_rev; enzyme_MALICITtm; enzyme_MALICITtm_rev; enzyme_MALOAAtm; enzyme_MALOAAtm_rev; enzyme_METHFtm; enzyme_METHFtm_rev; enzyme_MLTHFtm; enzyme_MLTHFtm_rev; enzyme_NA1Htm; enzyme_NA1Htm_rev; enzyme_NA1tm; enzyme_NA1tm_rev; enzyme_NH4tm; enzyme_NH4tm_rev; enzyme_OAAAKGtm; enzyme_OAAAKGtm_rev; enzyme_OAACITtm; enzyme_OAACITtm_rev; enzyme_OAAICITtm; enzyme_OAAICITtm_rev; enzyme_ORNtm; enzyme_ORNtm_rev; enzyme_PIcm; enzyme_PIcm_rev; enzyme_PINA1tm; enzyme_PINA1tm_rev; enzyme_PItm; enzyme_PItm_rev; enzyme_PRONA1tm; enzyme_PRONA1tm_rev; enzyme_PROtm; enzyme_PROtm_rev; enzyme_SERNA1tm; enzyme_SERNA1tm_rev; enzyme_SERtm; enzyme_SERtm_rev; enzyme_SPMDtmr; enzyme_SPMDtmr_rev; enzyme_SUCFUMtmr; enzyme_SUCFUMtmr_rev; enzyme_THFtm; enzyme_THFtm_rev; enzyme_THRNA1tm; enzyme_THRNA1tm_rev; enzyme_THRtm; enzyme_THRtm_rev; enzyme_TYRtm; enzyme_TYRtm_rev; enzyme_URATEtm; enzyme_URATEtm_rev; enzyme_UREAtm; enzyme_UREAtm_rev; enzyme_VALtm; enzyme_VALtm_rev; enzyme_PAPSPAPtm; enzyme_PAPSPAPtm_rev; enzyme_4ABUTtmi; enzyme_4ABUTtmi_rev; enzyme_ACSERtmi; enzyme_ACSERtmi_rev; enzyme_ATP_3h_tm_rev; enzyme_FORtmi; enzyme_FORtmi_rev; enzyme_GLNtm; enzyme_GLNtm_rev; enzyme_GLU4ABUTtmi; enzyme_GLU4ABUTtmi_rev; enzyme_NA1ATPasem; enzyme_NA1ATPasem_rev; enzyme_PTRCtmi; enzyme_PTRCtmi_rev; enzyme_SPMDtmi; enzyme_SPMDtmi_rev; enzyme_TSULtm; enzyme_TSULtm_rev; enzyme_NH4tn; enzyme_NH4tn_rev; enzyme_PItn; enzyme_PItn_rev; enzyme_UDPGtni; enzyme_UDPGtni_rev; enzyme_TRP23OR; enzyme_TRP23OR_rev; enzyme_34HPPYRI; enzyme_34HPPYRI_rev; enzyme_TAT; enzyme_TAT_rev; enzyme_FAA; enzyme_FAA_rev; enzyme_HGDO; enzyme_HGDO_rev; enzyme_HPPD; enzyme_HPPD_rev; enzyme_MAAI; enzyme_MAAI_rev; enzyme_MAAIn; enzyme_MAAIn_rev; enzyme_ALPH; enzyme_ALPH_rev; enzyme_ALPHm; enzyme_ALPHm_rev; enzyme_URCB; enzyme_URCB_rev; enzyme_IMDHT; enzyme_IMDHT_rev; enzyme_IMDHT_3c2hmp; enzyme_IMDHT_3c2hmp_rev; enzyme_DHAD; enzyme_DHAD_rev; enzyme_DHAD_3mob; enzyme_DHAD_3mob_rev; enzyme_ILETL; enzyme_ILETL_rev; enzyme_IMDH; enzyme_IMDH_rev; enzyme_IPMS; enzyme_IPMS_rev; enzyme_LEUTL; enzyme_LEUTL_rev.

Boundary reactions, no compartment, leaves the system: enzyme_VALTL; enzyme_VALTL_rev; enzyme_ILETLm; enzyme_ILETLm_rev; enzyme_ILETAH; enzyme_ILETAH_rev; enzyme_LEUTAH; enzyme_LEUTAH_rev; enzyme_VALTAH; enzyme_VALTAH_rev; enzyme_ECH_3hivcoa; enzyme_ECH_3hivcoa_rev; enzyme_HMNO; enzyme_HMNO_rev; enzyme_HMNOS; enzyme_HMNOS_rev; enzyme_MGC; enzyme_MGC_rev; enzyme_ACCAT; enzyme_ACCAT_rev; enzyme_ALDH; enzyme_ALDH_rev; enzyme_DHRT_2mbcoa; enzyme_DHRT_2mbcoa_rev; enzyme_DHRT_ibcoa; enzyme_DHRT_ibcoa_rev; enzyme_DHRT_ivcoa; enzyme_DHRT_ivcoa_rev; enzyme_ECH_3hibutcoa; enzyme_ECH_3hibutcoa_rev; enzyme_ECH_3hmbcoa; enzyme_ECH_3hmbcoa_rev; enzyme_HIBH; enzyme_HIBH_rev; enzyme_HMGL; enzyme_HMGL_rev; enzyme_IVCDH; enzyme_IVCDH_rev; enzyme_MCDH; enzyme_MCDH_rev; enzyme_MCDH_2mb2coa; enzyme_MCDH_2mb2coa_rev; enzyme_MCTC; enzyme_MCTC_rev; enzyme_MHGS; enzyme_MHGS_rev; enzyme_MMSDH; enzyme_MMSDH_rev; enzyme_MOD; enzyme_MOD_rev; enzyme_MOD_2mbdhl; enzyme_MOD_2mbdhl_rev; enzyme_MOD_2mhop; enzyme_MOD_2mhop_rev; enzyme_MOD_3mhtpp; enzyme_MOD_3mhtpp_rev; enzyme_MOD_3mop; enzyme_MOD_3mop_rev; enzyme_MOD_4mop; enzyme_MOD_4mop_rev; enzyme_OIVD3m; enzyme_OIVD3m_rev; enzyme_BCTA; enzyme_BCTA_rev; enzyme_BCTA_glu; enzyme_BCTA_glu_rev; enzyme_BCTA_val; enzyme_BCTA_val_rev; enzyme_PYDXOR; enzyme_PYDXOR_rev; enzyme_PDX5POi; enzyme_PDX5POi_rev; enzyme_PDXPP; enzyme_PDXPP_rev; enzyme_PYAM5PO; enzyme_PYAM5PO_rev; enzyme_PYAMPP; enzyme_PYAMPP_rev; enzyme_PYDAMK; enzyme_PYDAMK_rev; enzyme_PYDXDH; enzyme_PYDXDH_rev; enzyme_PYDXK; enzyme_PYDXK_rev; enzyme_PYDXNK; enzyme_PYDXNK_rev; enzyme_PYDXNO; enzyme_PYDXNO_rev; enzyme_PYDXO; enzyme_PYDXO_rev; enzyme_PYDXPP; enzyme_PYDXPP_rev; enzyme_PYDXS; enzyme_PYDXS_rev; enzyme_NanoG0003_chl; enzyme_NanoG0003_chl_rev; enzyme_NanoG0007_chl; enzyme_NanoG0007_chl_rev; enzyme_NanoG0009_chl; enzyme_NanoG0009_chl_rev; enzyme_NanoG0012_chl; enzyme_NanoG0012_chl_rev; enzyme_NanoG0013_chl; enzyme_NanoG0013_chl_rev; enzyme_NanoG0020_chl; enzyme_NanoG0020_chl_rev; enzyme_NanoG0021_chl; enzyme_NanoG0021_chl_rev; enzyme_NanoG0022_chl; enzyme_NanoG0022_chl_rev; enzyme_NanoG0029_chl; enzyme_NanoG0029_chl_rev; enzyme_NanoG0034_chl; enzyme_NanoG0034_chl_rev; enzyme_NanoG0051_chl; enzyme_NanoG0051_chl_rev; enzyme_NanoG0055_chl; enzyme_NanoG0055_chl_rev; enzyme_NanoG0064_chl; enzyme_NanoG0064_chl_rev; enzyme_NanoG0066_chl; enzyme_NanoG0066_chl_rev; enzyme_NanoG0068_chl; enzyme_NanoG0068_chl_rev; enzyme_NanoG0070_chl; enzyme_NanoG0070_chl_rev; enzyme_NanoG0073_chl; enzyme_NanoG0073_chl_rev; enzyme_NanoG0076_chl; enzyme_NanoG0076_chl_rev; enzyme_NanoG0085_chl; enzyme_NanoG0085_chl_rev; enzyme_NanoG0086_chl; enzyme_NanoG0086_chl_rev; enzyme_NanoG0089_chl; enzyme_NanoG0089_chl_rev; enzyme_NanoG0090_chl; enzyme_NanoG0090_chl_rev; enzyme_NanoG0099_chl; enzyme_NanoG0099_chl_rev; enzyme_NanoG0110_chl; enzyme_NanoG0110_chl_rev; enzyme_NanoG0113_chl; enzyme_NanoG0113_chl_rev; enzyme_NanoG0117_chl; enzyme_NanoG0117_chl_rev; enzyme_NanoG0119_chl; enzyme_NanoG0119_chl_rev; enzyme_NanoG0122_chl; enzyme_NanoG0122_chl_rev.

Boundary reactions, no compartment, leaves the system: enzyme_NanoG0124_chl; enzyme_NanoG0124_chl_rev; enzyme_NanoG0125_chl; enzyme_NanoG0125_chl_rev; enzyme_NanoG0126_chl; enzyme_NanoG0126_chl_rev; enzyme_NanoG0127_chl; enzyme_NanoG0127_chl_rev; enzyme_NanoG0129_chl; enzyme_NanoG0129_chl_rev; enzyme_NanoG0130_chl; enzyme_NanoG0130_chl_rev; enzyme_NanoG0131_chl; enzyme_NanoG0131_chl_rev; enzyme_NanoG0135_chl; enzyme_NanoG0135_chl_rev; enzyme_NanoG0136_chl; enzyme_NanoG0136_chl_rev; enzyme_NanoG0140_chl; enzyme_NanoG0140_chl_rev; enzyme_NanoG0145_chl; enzyme_NanoG0145_chl_rev; enzyme_NanoG0155_chl; enzyme_NanoG0155_chl_rev; enzyme_NanoG0157_chl; enzyme_NanoG0157_chl_rev; enzyme_NanoG0162_chl; enzyme_NanoG0162_chl_rev; enzyme_NanoG0164_chl; enzyme_NanoG0164_chl_rev; enzyme_NanoG0181_chl; enzyme_NanoG0181_chl_rev; enzyme_NanoG0187_chl; enzyme_NanoG0187_chl_rev; enzyme_NanoG0188_chl; enzyme_NanoG0188_chl_rev; enzyme_NanoG0189_chl; enzyme_NanoG0189_chl_rev; enzyme_NanoG0192_chl; enzyme_NanoG0192_chl_rev; enzyme_NanoG0193_chl; enzyme_NanoG0193_chl_rev; enzyme_NanoG0198_chl; enzyme_NanoG0198_chl_rev; enzyme_NanoG0199_chl; enzyme_NanoG0199_chl_rev; enzyme_NanoG0202_chl; enzyme_NanoG0202_chl_rev; enzyme_NanoG0203_chl; enzyme_NanoG0203_chl_rev; enzyme_NanoG0204_chl; enzyme_NanoG0204_chl_rev; enzyme_NanoG0205_chl; enzyme_NanoG0205_chl_rev; enzyme_NanoG0206_chl; enzyme_NanoG0206_chl_rev; enzyme_NanoG0207_chl; enzyme_NanoG0207_chl_rev; enzyme_NanoG0209_chl; enzyme_NanoG0209_chl_rev; enzyme_NanoG0210_chl; enzyme_NanoG0210_chl_rev; enzyme_NanoG0211_chl; enzyme_NanoG0211_chl_rev; enzyme_NanoG0221_chl; enzyme_NanoG0221_chl_rev; enzyme_NanoG0226_chl; enzyme_NanoG0226_chl_rev; enzyme_NanoG0258_chl; enzyme_NanoG0258_chl_rev; enzyme_NanoG0261_chl; enzyme_NanoG0261_chl_rev; enzyme_NanoG0262_chl; enzyme_NanoG0262_chl_rev; enzyme_NanoG0263_chl; enzyme_NanoG0263_chl_rev; enzyme_NanoG0274_chl; enzyme_NanoG0274_chl_rev; enzyme_NanoG0276_chl; enzyme_NanoG0276_chl_rev; enzyme_NanoG0281_chl; enzyme_NanoG0281_chl_rev; enzyme_NanoG0293_chl; enzyme_NanoG0293_chl_rev; enzyme_NanoG0296_chl; enzyme_NanoG0296_chl_rev; enzyme_NanoG0307_chl; enzyme_NanoG0307_chl_rev; enzyme_NanoG0324_chl; enzyme_NanoG0324_chl_rev; enzyme_NanoG0335_chl; enzyme_NanoG0335_chl_rev; enzyme_NanoG0341_chl; enzyme_NanoG0341_chl_rev; enzyme_NanoG0342_chl; enzyme_NanoG0342_chl_rev; enzyme_NanoG0348_chl; enzyme_NanoG0348_chl_rev; enzyme_NanoG0350_chl; enzyme_NanoG0350_chl_rev; enzyme_NanoG0364_chl; enzyme_NanoG0364_chl_rev; enzyme_NanoG0367_chl; enzyme_NanoG0367_chl_rev; enzyme_NanoG0368_chl; enzyme_NanoG0368_chl_rev; enzyme_NanoG0369_chl; enzyme_NanoG0369_chl_rev; enzyme_NanoG0377_chl; enzyme_NanoG0377_chl_rev; enzyme_NanoG0389_chl; enzyme_NanoG0389_chl_rev; enzyme_NanoG0394_chl; enzyme_NanoG0394_chl_rev; enzyme_NanoG0396_chl; enzyme_NanoG0396_chl_rev; enzyme_NanoG0401_chl; enzyme_NanoG0401_chl_rev; enzyme_NanoG0404_chl; enzyme_NanoG0404_chl_rev; enzyme_NanoG0406_chl; enzyme_NanoG0406_chl_rev; enzyme_NanoG0409_chl; enzyme_NanoG0409_chl_rev; enzyme_NanoG0412_chl; enzyme_NanoG0412_chl_rev; enzyme_NanoG0415_chl; enzyme_NanoG0415_chl_rev; enzyme_NanoG0417_chl; enzyme_NanoG0417_chl_rev; enzyme_NanoG0420_chl; enzyme_NanoG0420_chl_rev; enzyme_NanoG0425_chl; enzyme_NanoG0425_chl_rev; enzyme_NanoG0428_chl; enzyme_NanoG0428_chl_rev; enzyme_NanoG0431_chl; enzyme_NanoG0431_chl_rev; enzyme_NanoG0434_chl; enzyme_NanoG0434_chl_rev; enzyme_NanoG0437_chl; enzyme_NanoG0437_chl_rev; enzyme_NanoG1706_chl; enzyme_NanoG1706_chl_rev; enzyme_NanoG0454_chl; enzyme_NanoG0454_chl_rev; enzyme_NanoG0460_chl; enzyme_NanoG0460_chl_rev; enzyme_NanoG0462_chl; enzyme_NanoG0462_chl_rev.

Boundary reactions, no compartment, leaves the system: enzyme_NanoG0464_chl; enzyme_NanoG0464_chl_rev; enzyme_NanoG0492_chl; enzyme_NanoG0492_chl_rev; enzyme_NanoG0495_chl; enzyme_NanoG0495_chl_rev; enzyme_NanoG0510_chl; enzyme_NanoG0510_chl_rev; enzyme_NanoG0511_chl; enzyme_NanoG0511_chl_rev; enzyme_NanoG0512_chl; enzyme_NanoG0512_chl_rev; enzyme_NanoG0514_chl; enzyme_NanoG0514_chl_rev; enzyme_NanoG0516_chl; enzyme_NanoG0516_chl_rev; enzyme_NanoG0518_chl; enzyme_NanoG0518_chl_rev; enzyme_NanoG0522_chl; enzyme_NanoG0522_chl_rev; enzyme_NanoG0523_chl; enzyme_NanoG0523_chl_rev; enzyme_NanoG0526_chl; enzyme_NanoG0526_chl_rev; enzyme_NanoG0528_chl; enzyme_NanoG0528_chl_rev; enzyme_NanoG0531_chl; enzyme_NanoG0531_chl_rev; enzyme_NanoG0532_chl; enzyme_NanoG0532_chl_rev; enzyme_NanoG0544_chl; enzyme_NanoG0544_chl_rev; enzyme_NanoG0549_chl; enzyme_NanoG0549_chl_rev; enzyme_NanoG0560_chl; enzyme_NanoG0560_chl_rev; enzyme_NanoG0542_chl; enzyme_NanoG0542_chl_rev; enzyme_NanoG0585_chl; enzyme_NanoG0585_chl_rev; enzyme_NanoG0587_chl; enzyme_NanoG0587_chl_rev; enzyme_NanoG0588_chl; enzyme_NanoG0588_chl_rev; enzyme_NanoG0589_chl; enzyme_NanoG0589_chl_rev; enzyme_NanoG0590_chl; enzyme_NanoG0590_chl_rev; enzyme_NanoG0591_chl; enzyme_NanoG0591_chl_rev; enzyme_NanoG0593_chl; enzyme_NanoG0593_chl_rev; enzyme_NanoG0600_chl; enzyme_NanoG0600_chl_rev; enzyme_NanoG0605_chl; enzyme_NanoG0605_chl_rev; enzyme_NanoG0609_chl; enzyme_NanoG0609_chl_rev; enzyme_NanoG0624_chl; enzyme_NanoG0624_chl_rev; enzyme_NanoG0657_chl; enzyme_NanoG0657_chl_rev; enzyme_NanoG0677_chl; enzyme_NanoG0677_chl_rev; enzyme_NanoG0679_chl; enzyme_NanoG0679_chl_rev; enzyme_NanoG0681_chl; enzyme_NanoG0681_chl_rev; enzyme_NanoG0683_chl; enzyme_NanoG0683_chl_rev; enzyme_NanoG0685_chl; enzyme_NanoG0685_chl_rev; enzyme_NanoG0688_chl; enzyme_NanoG0688_chl_rev; enzyme_NanoG0690_chl; enzyme_NanoG0690_chl_rev; enzyme_NanoG0692_chl; enzyme_NanoG0692_chl_rev; enzyme_NanoG0694_chl; enzyme_NanoG0694_chl_rev; enzyme_NanoG0696_chl; enzyme_NanoG0696_chl_rev; enzyme_NanoG0698_chl; enzyme_NanoG0698_chl_rev; enzyme_NanoG0699_chl; enzyme_NanoG0699_chl_rev; enzyme_NanoG0704_chl; enzyme_NanoG0704_chl_rev; enzyme_NanoG0709_chl; enzyme_NanoG0709_chl_rev; enzyme_NanoG0711_chl; enzyme_NanoG0711_chl_rev; enzyme_NanoG0712_chl; enzyme_NanoG0712_chl_rev; enzyme_NanoG0714_chl; enzyme_NanoG0714_chl_rev; enzyme_NanoG0715_chl; enzyme_NanoG0715_chl_rev; enzyme_NanoG0716_chl; enzyme_NanoG0716_chl_rev; enzyme_NanoG0717_chl; enzyme_NanoG0717_chl_rev; enzyme_NanoG0728_chl; enzyme_NanoG0728_chl_rev; enzyme_NanoG0729_chl; enzyme_NanoG0729_chl_rev; enzyme_NanoG0731_chl; enzyme_NanoG0731_chl_rev; enzyme_NanoG0733_chl; enzyme_NanoG0733_chl_rev; enzyme_NanoG0735_chl; enzyme_NanoG0735_chl_rev; enzyme_NanoG0736_chl; enzyme_NanoG0736_chl_rev; enzyme_NanoG0738_chl; enzyme_NanoG0738_chl_rev; enzyme_NanoG0740_chl; enzyme_NanoG0740_chl_rev; enzyme_NanoG0742_chl; enzyme_NanoG0742_chl_rev; enzyme_NanoG0744_chl; enzyme_NanoG0744_chl_rev; enzyme_NanoG0746_chl; enzyme_NanoG0746_chl_rev; enzyme_NanoG0747_chl; enzyme_NanoG0747_chl_rev; enzyme_NanoG0748_chl; enzyme_NanoG0748_chl_rev; enzyme_NanoG0749_chl; enzyme_NanoG0749_chl_rev; enzyme_NanoG0750_chl; enzyme_NanoG0750_chl_rev; enzyme_NanoG0755_chl; enzyme_NanoG0755_chl_rev; enzyme_NanoG0756_chl; enzyme_NanoG0756_chl_rev; enzyme_NanoG0758_chl; enzyme_NanoG0758_chl_rev; enzyme_NanoG0761_chl; enzyme_NanoG0761_chl_rev; enzyme_NanoG0764_chl; enzyme_NanoG0764_chl_rev; enzyme_NanoG0767_chl; enzyme_NanoG0767_chl_rev; enzyme_NanoG0769_chl; enzyme_NanoG0769_chl_rev; enzyme_NanoG0771_chl; enzyme_NanoG0771_chl_rev; enzyme_NanoG0773_chl; enzyme_NanoG0773_chl_rev.

Boundary reactions, no compartment, leaves the system: enzyme_NanoG0775_chl; enzyme_NanoG0775_chl_rev; enzyme_NanoG0777_chl; enzyme_NanoG0777_chl_rev; enzyme_NanoG0779_chl; enzyme_NanoG0779_chl_rev; enzyme_NanoG0781_chl; enzyme_NanoG0781_chl_rev; enzyme_NanoG0783_chl; enzyme_NanoG0783_chl_rev; enzyme_NanoG0785_chl; enzyme_NanoG0785_chl_rev; enzyme_NanoG0787_chl; enzyme_NanoG0787_chl_rev; enzyme_NanoG0791_chl; enzyme_NanoG0791_chl_rev; enzyme_NanoG0793_chl; enzyme_NanoG0793_chl_rev; enzyme_NanoG0796_chl; enzyme_NanoG0796_chl_rev; enzyme_NanoG0798_chl; enzyme_NanoG0798_chl_rev; enzyme_NanoG0800_chl; enzyme_NanoG0800_chl_rev; enzyme_NanoG0802_chl; enzyme_NanoG0802_chl_rev; enzyme_NanoG0805_chl; enzyme_NanoG0805_chl_rev; enzyme_NanoG0814_chl; enzyme_NanoG0814_chl_rev; enzyme_NanoG0818_chl; enzyme_NanoG0818_chl_rev; enzyme_NanoG0821_chl; enzyme_NanoG0821_chl_rev; enzyme_NanoG0823_chl; enzyme_NanoG0823_chl_rev; enzyme_NanoG0827_chl; enzyme_NanoG0827_chl_rev; enzyme_NanoG0830_chl; enzyme_NanoG0830_chl_rev; enzyme_NanoG0842_chl; enzyme_NanoG0842_chl_rev; enzyme_NanoG0845_chl; enzyme_NanoG0845_chl_rev; enzyme_NanoG0852_chl; enzyme_NanoG0852_chl_rev; enzyme_NanoG0853_chl; enzyme_NanoG0853_chl_rev; enzyme_NanoG0854_chl; enzyme_NanoG0854_chl_rev; enzyme_NanoG0856_chl; enzyme_NanoG0856_chl_rev; enzyme_NanoG0859_chl; enzyme_NanoG0859_chl_rev; enzyme_NanoG0862_chl; enzyme_NanoG0862_chl_rev; enzyme_NanoG1178_chl; enzyme_NanoG1178_chl_rev; enzyme_NanoG1187_chl; enzyme_NanoG1187_chl_rev; enzyme_NanoG1693_chl; enzyme_NanoG1693_chl_rev; enzyme_NanoG1695_chl; enzyme_NanoG1695_chl_rev; enzyme_NanoG1697_chl; enzyme_NanoG1697_chl_rev; enzyme_NanoG1699_chl; enzyme_NanoG1699_chl_rev; enzyme_NanoG1701_chl; enzyme_NanoG1701_chl_rev; enzyme_NanoG1703_chl; enzyme_NanoG1703_chl_rev; enzyme_NanoG1705_chl; enzyme_NanoG1705_chl_rev; enzyme_NanoG0888_chl; enzyme_NanoG0888_chl_rev; enzyme_NanoG0892_chl; enzyme_NanoG0892_chl_rev; enzyme_NanoG0894_chl; enzyme_NanoG0894_chl_rev; enzyme_NanoG0896_chl; enzyme_NanoG0896_chl_rev; enzyme_NanoG0898_chl; enzyme_NanoG0898_chl_rev; enzyme_NanoG0900_chl; enzyme_NanoG0900_chl_rev; enzyme_NanoG0902_chl; enzyme_NanoG0902_chl_rev; enzyme_NanoG0904_chl; enzyme_NanoG0904_chl_rev; enzyme_NanoG0908_chl; enzyme_NanoG0908_chl_rev; enzyme_NanoG0910_chl; enzyme_NanoG0910_chl_rev; enzyme_NanoG0911_chl; enzyme_NanoG0911_chl_rev; enzyme_NanoG0912_chl; enzyme_NanoG0912_chl_rev; enzyme_NanoG0913_chl; enzyme_NanoG0913_chl_rev; enzyme_NanoG0914_chl; enzyme_NanoG0914_chl_rev; enzyme_NanoG0923_chl; enzyme_NanoG0923_chl_rev; enzyme_NanoG0924_chl; enzyme_NanoG0924_chl_rev; enzyme_NanoG0925_chl; enzyme_NanoG0925_chl_rev; enzyme_NanoG0926_chl; enzyme_NanoG0926_chl_rev; enzyme_NanoG0927_chl; enzyme_NanoG0927_chl_rev; enzyme_NanoG0928_chl; enzyme_NanoG0928_chl_rev; enzyme_NanoG0930_chl; enzyme_NanoG0930_chl_rev; enzyme_NanoG0933_chl; enzyme_NanoG0933_chl_rev; enzyme_NanoG0935_chl; enzyme_NanoG0935_chl_rev; enzyme_NanoG0937_chl; enzyme_NanoG0937_chl_rev; enzyme_NanoG0939_chl; enzyme_NanoG0939_chl_rev; enzyme_NanoG0959_chl; enzyme_NanoG0959_chl_rev; enzyme_NanoG0961_chl; enzyme_NanoG0961_chl_rev; enzyme_NanoG0965_chl; enzyme_NanoG0965_chl_rev; enzyme_NanoG0967_chl; enzyme_NanoG0967_chl_rev; enzyme_NanoG0969_chl; enzyme_NanoG0969_chl_rev; enzyme_NanoG0971_chl; enzyme_NanoG0971_chl_rev; enzyme_NanoG0973_chl; enzyme_NanoG0973_chl_rev; enzyme_NanoG0975_chl; enzyme_NanoG0975_chl_rev; enzyme_NanoG0977_chl; enzyme_NanoG0977_chl_rev; enzyme_NanoG0979_chl; enzyme_NanoG0979_chl_rev; enzyme_NanoG0981_chl; enzyme_NanoG0981_chl_rev; enzyme_NanoG0983_chl; enzyme_NanoG0983_chl_rev; enzyme_NanoG1014_chl; enzyme_NanoG1014_chl_rev.

Boundary reactions, no compartment, leaves the system: enzyme_NanoG1620_chl; enzyme_NanoG1620_chl_rev; enzyme_NanoG1626_chl; enzyme_NanoG1626_chl_rev; enzyme_NanoG1629_chl; enzyme_NanoG1629_chl_rev; enzyme_NanoG1631_chl; enzyme_NanoG1631_chl_rev; enzyme_NanoG1685_chl; enzyme_NanoG1685_chl_rev; enzyme_NanoG1686_chl; enzyme_NanoG1686_chl_rev; enzyme_NanoG0718_chl; enzyme_NanoG0718_chl_rev; enzyme_NanoG0720_chl; enzyme_NanoG0720_chl_rev; enzyme_NanoG0722_chl; enzyme_NanoG0722_chl_rev; enzyme_NanoG0724_chl; enzyme_NanoG0724_chl_rev; enzyme_NanoG0726_chl; enzyme_NanoG0726_chl_rev; enzyme_NanoG1033_chl; enzyme_NanoG1033_chl_rev; enzyme_NanoG1035_chl; enzyme_NanoG1035_chl_rev; enzyme_NanoG1072_chl; enzyme_NanoG1072_chl_rev; enzyme_NanoG1075_chl; enzyme_NanoG1075_chl_rev; enzyme_NanoG1077_chl; enzyme_NanoG1077_chl_rev; enzyme_NanoG1079_chl; enzyme_NanoG1079_chl_rev; enzyme_NanoG1081_chl; enzyme_NanoG1081_chl_rev; enzyme_NanoG1621_chl; enzyme_NanoG1621_chl_rev; enzyme_NanoG1623_chl; enzyme_NanoG1623_chl_rev; enzyme_NanoG1677_chl; enzyme_NanoG1677_chl_rev; enzyme_NanoG1679_chl; enzyme_NanoG1679_chl_rev; enzyme_NanoG1681_chl; enzyme_NanoG1681_chl_rev; enzyme_NanoG1683_chl; enzyme_NanoG1683_chl_rev; enzyme_NanoG1098_chl; enzyme_NanoG1098_chl_rev; enzyme_NanoG1104_chl; enzyme_NanoG1104_chl_rev; enzyme_NanoG1123_chl; enzyme_NanoG1123_chl_rev; enzyme_NanoG1124_chl; enzyme_NanoG1124_chl_rev; enzyme_NanoG1161_chl; enzyme_NanoG1161_chl_rev; enzyme_NanoG1163_chl; enzyme_NanoG1163_chl_rev; enzyme_NanoG1165_chl; enzyme_NanoG1165_chl_rev; enzyme_NanoG1167_chl; enzyme_NanoG1167_chl_rev; enzyme_NanoG1169_chl; enzyme_NanoG1169_chl_rev; enzyme_NanoG1171_chl; enzyme_NanoG1171_chl_rev; enzyme_NanoG1211_chl; enzyme_NanoG1211_chl_rev; enzyme_NanoG1218_chl; enzyme_NanoG1218_chl_rev; enzyme_NanoG1224_chl; enzyme_NanoG1224_chl_rev; enzyme_NanoG1227_chl; enzyme_NanoG1227_chl_rev; enzyme_NanoG1229_chl; enzyme_NanoG1229_chl_rev; enzyme_NanoG1245_chl; enzyme_NanoG1245_chl_rev; enzyme_NanoG1258_chl; enzyme_NanoG1258_chl_rev; enzyme_NanoG1259_chl; enzyme_NanoG1259_chl_rev; enzyme_NanoG1260_chl; enzyme_NanoG1260_chl_rev; enzyme_NanoG1265_chl; enzyme_NanoG1265_chl_rev; enzyme_NanoG1268_chl; enzyme_NanoG1268_chl_rev; enzyme_NanoG1269_chl; enzyme_NanoG1269_chl_rev; enzyme_NanoG1270_chl; enzyme_NanoG1270_chl_rev; enzyme_NanoG1271_chl; enzyme_NanoG1271_chl_rev; enzyme_NanoG1272_chl; enzyme_NanoG1272_chl_rev; enzyme_NanoG1273_chl; enzyme_NanoG1273_chl_rev; enzyme_NanoG1275_chl; enzyme_NanoG1275_chl_rev; enzyme_NanoG1276_chl; enzyme_NanoG1276_chl_rev; enzyme_NanoG1277_chl; enzyme_NanoG1277_chl_rev; enzyme_NanoG1278_chl; enzyme_NanoG1278_chl_rev; enzyme_NanoG1279_chl; enzyme_NanoG1279_chl_rev; enzyme_NanoG1281_chl; enzyme_NanoG1281_chl_rev; enzyme_NanoG1282_chl; enzyme_NanoG1282_chl_rev; enzyme_NanoG1283_chl; enzyme_NanoG1283_chl_rev; enzyme_NanoG1284_chl; enzyme_NanoG1284_chl_rev; enzyme_NanoG1285_chl; enzyme_NanoG1285_chl_rev; enzyme_NanoG1288_chl; enzyme_NanoG1288_chl_rev; enzyme_NanoG1289_chl; enzyme_NanoG1289_chl_rev; enzyme_NanoG1291_chl; enzyme_NanoG1291_chl_rev; enzyme_NanoG1292_chl; enzyme_NanoG1292_chl_rev; enzyme_NanoG1293_chl; enzyme_NanoG1293_chl_rev; enzyme_NanoG1294_chl; enzyme_NanoG1294_chl_rev; enzyme_NanoG1295_chl; enzyme_NanoG1295_chl_rev; enzyme_NanoG1296_chl; enzyme_NanoG1296_chl_rev; enzyme_NanoG1297_chl; enzyme_NanoG1297_chl_rev; enzyme_NanoG1300_chl; enzyme_NanoG1300_chl_rev; enzyme_NanoG1302_chl; enzyme_NanoG1302_chl_rev; enzyme_NanoG1304_chl; enzyme_NanoG1304_chl_rev; enzyme_NanoG1306_chl; enzyme_NanoG1306_chl_rev; enzyme_NanoG1308_chl; enzyme_NanoG1308_chl_rev; enzyme_NanoG1310_chl; enzyme_NanoG1310_chl_rev.

Boundary reactions, no compartment, leaves the system: enzyme_NanoG1313_chl; enzyme_NanoG1313_chl_rev; enzyme_NanoG1315_chl; enzyme_NanoG1315_chl_rev; enzyme_NanoG1316_chl; enzyme_NanoG1316_chl_rev; enzyme_NanoG1317_chl; enzyme_NanoG1317_chl_rev; enzyme_NanoG1320_chl; enzyme_NanoG1320_chl_rev; enzyme_NanoG1321_chl; enzyme_NanoG1321_chl_rev; enzyme_NanoG1324_chl; enzyme_NanoG1324_chl_rev; enzyme_NanoG1326_chl; enzyme_NanoG1326_chl_rev; enzyme_NanoG1328_chl; enzyme_NanoG1328_chl_rev; enzyme_NanoG1330_chl; enzyme_NanoG1330_chl_rev; enzyme_NanoG1334_chl; enzyme_NanoG1334_chl_rev; enzyme_NanoG1336_chl; enzyme_NanoG1336_chl_rev; enzyme_NanoG1338_chl; enzyme_NanoG1338_chl_rev; enzyme_NanoG1343_chl; enzyme_NanoG1343_chl_rev; enzyme_NanoG1344_chl; enzyme_NanoG1344_chl_rev; enzyme_NanoG1345_chl; enzyme_NanoG1345_chl_rev; enzyme_NanoG1351_chl; enzyme_NanoG1351_chl_rev; enzyme_NanoG1354_chl; enzyme_NanoG1354_chl_rev; enzyme_NanoG1372_chl; enzyme_NanoG1372_chl_rev; enzyme_NanoG1376_chl; enzyme_NanoG1376_chl_rev; enzyme_NanoG1380_chl; enzyme_NanoG1380_chl_rev; enzyme_NanoG1383_chl; enzyme_NanoG1383_chl_rev; enzyme_NanoG1391_chl; enzyme_NanoG1391_chl_rev; enzyme_NanoG1393_chl; enzyme_NanoG1393_chl_rev; enzyme_NanoG1397_chl; enzyme_NanoG1397_chl_rev; enzyme_NanoG1398_chl; enzyme_NanoG1398_chl_rev; enzyme_NanoG1400_chl; enzyme_NanoG1400_chl_rev; enzyme_NanoG1403_chl; enzyme_NanoG1403_chl_rev; enzyme_NanoG1405_chl; enzyme_NanoG1405_chl_rev; enzyme_NanoG1406_chl; enzyme_NanoG1406_chl_rev; enzyme_NanoG1407_chl; enzyme_NanoG1407_chl_rev; enzyme_NanoG1408_chl; enzyme_NanoG1408_chl_rev; enzyme_NanoG1409_chl; enzyme_NanoG1409_chl_rev; enzyme_NanoG1410_chl; enzyme_NanoG1410_chl_rev; enzyme_NanoG1411_chl; enzyme_NanoG1411_chl_rev; enzyme_NanoG1412_chl; enzyme_NanoG1412_chl_rev; enzyme_NanoG1414_chl; enzyme_NanoG1414_chl_rev; enzyme_NanoG1417_chl; enzyme_NanoG1417_chl_rev; enzyme_NanoG1419_chl; enzyme_NanoG1419_chl_rev; enzyme_NanoG1421_chl; enzyme_NanoG1421_chl_rev; enzyme_NanoG1423_chl; enzyme_NanoG1423_chl_rev; enzyme_NanoG1424_chl; enzyme_NanoG1424_chl_rev; enzyme_NanoG1425_chl; enzyme_NanoG1425_chl_rev; enzyme_NanoG1427_chl; enzyme_NanoG1427_chl_rev; enzyme_NanoG1428_chl; enzyme_NanoG1428_chl_rev; enzyme_NanoG1429_chl; enzyme_NanoG1429_chl_rev; enzyme_NanoG1431_chl; enzyme_NanoG1431_chl_rev; enzyme_NanoG1432_chl; enzyme_NanoG1432_chl_rev; enzyme_NanoG1434_chl; enzyme_NanoG1434_chl_rev; enzyme_NanoG1435_chl; enzyme_NanoG1435_chl_rev; enzyme_NanoG1437_chl; enzyme_NanoG1437_chl_rev; enzyme_NanoG1439_chl; enzyme_NanoG1439_chl_rev; enzyme_Tr_ACCOAth_c_chl; enzyme_Tr_ACCOAth_c_chl_rev; enzyme_Tr_ACSERthi_c_chl; enzyme_Tr_ACSERthi_c_chl_rev; enzyme_Tr_ADPHt_h_chl; enzyme_Tr_ADPHt_h_chl_rev; enzyme_Tr_ATP(3h)t_h_chl; enzyme_Tr_ATP(3h)t_h_chl_rev; enzyme_Tr_CTPt_h_chl; enzyme_Tr_CTPt_h_chl_rev; enzyme_Tr_FE2t_h_chl; enzyme_Tr_FE2t_h_chl_rev; enzyme_Tr_FORthi_c_chl; enzyme_Tr_FORthi_c_chl_rev; enzyme_Tr_G3P(pi)thr_c_chl; enzyme_Tr_G3P(pi)thr_c_chl_rev; enzyme_Tr_GALt_h_chl; enzyme_Tr_GALt_h_chl_rev; enzyme_Tr_GLNt_h_chl; enzyme_Tr_GLNt_h_chl_rev; enzyme_Tr_GLYt_h_chl; enzyme_Tr_GLYt_h_chl_rev; enzyme_Tr_HISt_h_chl; enzyme_Tr_HISt_h_chl_rev; enzyme_Tr_MG2t_h_chl; enzyme_Tr_MG2t_h_chl_rev; enzyme_Tr_PAPSPAPthr_c_chl; enzyme_Tr_PAPSPAPthr_c_chl_rev; enzyme_Tr_PEP(pi)th_c_chl; enzyme_Tr_PEP(pi)th_c_chl_rev; enzyme_Tr_SERt_h_chl; enzyme_Tr_SERt_h_chl_rev; enzyme_Tr_UDPGALt_h_chl; enzyme_Tr_UDPGALt_h_chl_rev; enzyme_Tr_UDPGt_h_chl; enzyme_Tr_UDPGt_h_chl_rev; enzyme_Tr_H2Ot_h_chl; enzyme_Tr_H2Ot_h_chl_rev; enzyme_NanoG1442_chl; enzyme_NanoG1442_chl_rev; enzyme_NanoG1462_chl; enzyme_NanoG1462_chl_rev; enzyme_NanoG1471_chl; enzyme_NanoG1471_chl_rev; enzyme_NanoG1473_chl; enzyme_NanoG1473_chl_rev.

Boundary reactions, no compartment, leaves the system: enzyme_NanoG1511_chl; enzyme_NanoG1511_chl_rev; enzyme_NanoG1521_chl; enzyme_NanoG1521_chl_rev; enzyme_NanoG1523_chl; enzyme_NanoG1523_chl_rev; enzyme_NanoG1529_chl; enzyme_NanoG1529_chl_rev; enzyme_NanoG1576_chl; enzyme_NanoG1576_chl_rev; enzyme_NanoG1587_chl; enzyme_NanoG1587_chl_rev; enzyme_NanoG1591_chl; enzyme_NanoG1591_chl_rev; enzyme_NanoG1597_chl; enzyme_NanoG1597_chl_rev; enzyme_NanoG1606_chl; enzyme_NanoG1606_chl_rev; enzyme_NanoG1607_chl; enzyme_NanoG1607_chl_rev; enzyme_NanoG1613_chl; enzyme_NanoG1613_chl_rev; enzyme_S0S1_chl; enzyme_S0S1_chl_rev; enzyme_S1S2_chl; enzyme_S1S2_chl_rev; enzyme_S2S3_chl; enzyme_S2S3_chl_rev; enzyme_S3S4_chl; enzyme_S3S4_chl_rev; enzyme_S4S0_chl; enzyme_S4S0_chl_rev; enzyme_P680P_chl; enzyme_P680P_chl_rev; enzyme_YZP680_chl; enzyme_YZP680_chl_rev; enzyme_PQA_chl; enzyme_PQA_chl_rev; enzyme_QAQB1_chl; enzyme_QAQB1_chl_rev; enzyme_QAQB2_chl; enzyme_QAQB2_chl_rev; enzyme_QBPQH2_chl; enzyme_QBPQH2_chl_rev; enzyme_PQPSII_chl; enzyme_PQPSII_chl_rev; enzyme_PQH2R_chl; enzyme_PQH2R_chl_rev; enzyme_RISPCF_chl; enzyme_RISPCF_chl_rev; enzyme_PQRHBP_chl; enzyme_PQRHBP_chl_rev; enzyme_HBPHBNHCN1_chl; enzyme_HBPHBNHCN1_chl_rev; enzyme_HBPHBNHCN2_chl; enzyme_HBPHBNHCN2_chl_rev; enzyme_HBNHCNPQH2_chl; enzyme_HBNHCNPQH2_chl_rev; enzyme_P700A0_chl; enzyme_P700A0_chl_rev; enzyme_PCP700_chl; enzyme_PCP700_chl_rev; enzyme_A0A1_chl; enzyme_A0A1_chl_rev; enzyme_A1FX_chl; enzyme_A1FX_chl_rev; enzyme_FXFB_chl; enzyme_FXFB_chl_rev; enzyme_FBFA_chl; enzyme_FBFA_chl_rev; enzyme_FAFD_chl; enzyme_FAFD_chl_rev; enzyme_ATPSh_chl; enzyme_ATPSh_chl_rev; enzyme_R00756_h_chl; enzyme_R00756_h_chl_rev; enzyme_R07613_h_chl; enzyme_R07613_h_chl_rev; enzyme_R01213_h_chl; enzyme_R01213_h_chl_rev; enzyme_R01090_h_chl; enzyme_R01090_h_chl_rev; enzyme_@Chl_protprod_chl; enzyme_@Chl_protprod_chl_rev; enzyme_R01195_h_chl; enzyme_R01195_h_chl_rev; enzyme_@Chl_dhag3psynth_chl; enzyme_@Chl_dhag3psynth_chl_rev; enzyme_@Chl_R02241_c226_h_chl; enzyme_@Chl_R02241_c226_h_chl_rev; enzyme_@Chl_dg226synth_chl; enzyme_@Chl_dg226synth_chl_rev; enzyme_@Chl_mgdg226synth_chl; enzyme_@Chl_mgdg226synth_chl_rev; enzyme_@Chl_sqdg226synth_chl; enzyme_@Chl_sqdg226synth_chl_rev; enzyme_mgdg180synth_chl; enzyme_mgdg180synth_chl_rev; enzyme_@Chl_mgdg183synth_chl; enzyme_@Chl_mgdg183synth_chl_rev; enzyme_@Chl_sqdg183synth_chl; enzyme_@Chl_sqdg183synth_chl_rev; enzyme_@Chl_BATHORHODOPSINI_s_chl; enzyme_@Chl_BATHORHODOPSINI_s_chl_rev; enzyme_@Chl_CRETINOLPMTACT_s_chl; enzyme_@Chl_CRETINOLPMTACT_s_chl_rev; enzyme_@Chl_LUMIRHODOPSINI_s_chl; enzyme_@Chl_LUMIRHODOPSINI_s_chl_rev; enzyme_@Chl_METARHODOPSINH_s_chl; enzyme_@Chl_METARHODOPSINH_s_chl_rev; enzyme_@Chl_RETACIH_s_chl; enzyme_@Chl_RETACIH_s_chl_rev; enzyme_@Chl_RETINOLACACT_s_chl; enzyme_@Chl_RETINOLACACT_s_chl_rev; enzyme_@Chl_RETINOLSAT_s_chl; enzyme_@Chl_RETINOLSAT_s_chl_rev; enzyme_@Chl_RETPALMIH_s_chl; enzyme_@Chl_RETPALMIH_s_chl_rev; enzyme_@Chl_RHODOPSINI_s_chl; enzyme_@Chl_RHODOPSINI_s_chl_rev; enzyme_@Chl_RHODOPSINRT_s_chl; enzyme_@Chl_RHODOPSINRT_s_chl_rev; enzyme_@Chl_TRETINOLPMTACT_s_chl; enzyme_@Chl_TRETINOLPMTACT_s_chl_rev; enzyme_@Chl_R09067_h_chl; enzyme_@Chl_R09067_h_chl_rev; enzyme_@Chl_R07851_h_chl; enzyme_@Chl_R07851_h_chl_rev; enzyme_CEF_chl; enzyme_CEF_chl_rev; enzyme_GLPThi; enzyme_GLPThi_rev; enzyme_STARCH300S; enzyme_STARCH300S_rev.

Boundary reactions, mitochondria, leaves the system: enzyme_HBCO_nadp; enzyme_GDR_nadp; enzyme_CYOR_q8; enzyme_BCTA_val; enzyme_GMPS_glu; enzyme_LLDH_ferr; enzyme_SUCL_gdp; enzyme_SUCDH_q8.

Boundary reactions, cytosol, leaves the system: enzyme_CY_focytb5.

Boundary reactions, co, leaves the system: enzyme_ACDO.

Boundary reactions, inner Mitochondrial membrane space, leaves the system: enzyme_ALCDH_nadp.

Boundary reactions, glyoxysome, leaves the system: enzyme_LLDH_ferr.

Boundary reactions, fi, leaves the system: enzyme_MDH_nadp.

Boundary reactions, th, leaves the system: enzyme_G1P_pi; enzyme_G6PA_pi; enzyme_G6PB_pi; enzyme_ATP_3h.

Boundary reactions, tm, leaves the system: enzyme_ATP_3h.

Subsystem: Exchange